# Phosphatidylcholine Biosynthesis PC(15:0/16:0) (SMP0086789, PW087808)

Organism: Rattus norvegicus
Category: Metabolite Pathway / Metabolic

## Steps
1. PS(15:0/16:0) => Carbon dioxide + PE(15:0/16:0); catalyst: Phosphatidylserine decarboxylase proenzyme, mitochondrial (Pisd)
2. Transport: PE(15:0/16:0) [Endoplasmic Reticulum Membrane] => PE(15:0/16:0) [Mitochondrial membrane]
3. Transport: PE(15:0/16:0) [Mitochondrial Inner Membrane] => PE(15:0/16:0) [Mitochondrial membrane]
4. PE(15:0/16:0) + S-Adenosylmethionine => S-Adenosylhomocysteine + PE-NMe(15:0/16:0); catalyst: Phosphatidylethanolamine N-methyltransferase (Pemt)
5. PE-NMe(15:0/16:0) + S-Adenosylmethionine => S-Adenosylhomocysteine + PE-NMe2(15:0/16:0); catalyst: Phosphatidylethanolamine N-methyltransferase (Pemt); EC 2.1.1.71
6. S-Adenosylmethionine + PE-NMe2(15:0/16:0) => S-Adenosylhomocysteine + PC(15:0/16:0); catalyst: Phosphatidylethanolamine N-methyltransferase (Pemt); EC 2.1.1.71
7. Transport: PC(15:0/16:0) [Endoplasmic Reticulum Membrane] => PC(15:0/16:0) [Mitochondrial membrane]
8. Ethanolamine + Adenosine triphosphate => Adenosine diphosphate + Hydrogen Ion + O-Phosphoethanolamine; catalyst: Choline/ethanolamine kinase (Chka); EC 2.7.1.82
9. Cytidine triphosphate + O-Phosphoethanolamine => CDP-Ethanolamine + Pyrophosphate; catalyst: Ethanolamine-phosphate cytidylyltransferase (Pcyt2); EC 2.7.7.14
10. CDP-Ethanolamine + DG(15:0/16:0/0:0) => Cytidine monophosphate + PE(15:0/16:0); catalyst: Cholinephosphotransferase 1 (Chpt1)
11. Choline + Adenosine triphosphate => Adenosine diphosphate + Phosphorylcholine; catalyst: Choline/ethanolamine kinase (Chka)
12. Cytidine triphosphate + Phosphorylcholine => CDP-Choline + Pyrophosphate; catalyst: Choline-phosphate cytidylyltransferase (Pcyt1a); EC 2.7.7.15
13. DG(15:0/16:0/0:0) + CDP-Choline => Cytidine monophosphate + Hydrogen Ion + PC(15:0/16:0); catalyst: Cholinephosphotransferase 1 (Chpt1)

## Proteins
Phosphatidylethanolamine N-methyltransferase (Pemt, Q08388); Phosphatidylserine decarboxylase proenzyme, mitochondrial (Pisd, D3ZAW2); Choline-phosphate cytidylyltransferase A (Pcyt1a, P19836); Ethanolamine-phosphate cytidylyltransferase (Pcyt2, O88637); Choline kinase alpha (Chka, Q01134); Cholinephosphotransferase 1 (Chpt1, Q66H21)

## Metabolites
Adenosine diphosphate; Adenosine triphosphate; CDP-Choline; CDP-Ethanolamine; Carbon dioxide; Choline; Cytidine monophosphate; Cytidine triphosphate; DG(15:0/16:0/0:0); Ethanolamine; Hydrogen Ion; O-Phosphoethanolamine; PC(15:0/16:0); PE(15:0/16:0); PE-NMe(15:0/16:0); PE-NMe2(15:0/16:0); PS(15:0/16:0); Phosphorylcholine; Pyrophosphate; S-Adenosylhomocysteine; S-Adenosylmethionine

## Description
Phosphatidylcholines (PC) are a class of phospholipids that incorporate a phosphocholine headgroup into a diacylglycerol backbone. They are the most abundant phospholipid in eukaryotic cell membranes and has both structural and signalling roles. In eukaryotes, there exist two phosphatidylcholine biosynthesis pathways: the Kennedy pathway and the methylation pathway. The Kennedy pathway begins with the direct phosphorylation of free choline into phosphocholine followed by conversion into CDP-choline and subsequently phosphatidylcholine. It is the major synthesis route in animals. The methylation pathway involves the 3 successive methylations of phosphatidylethanolamine to form phosphatidylcholine. The first reaction of the Kennedy pathway involves the cytosol-localized enzyme choline/ethanolamine kinase catalyzing the conversion of choline into phosphocholine. Second, choline-phosphate cytidylyltransferase, localized to the endoplasmic reticulum membrane, catalyzes the conversion of phosphocholine to CDP-choline. Last, choline/ethanolaminephosphotransferase catalyzes phosphatidylcholine biosynthesis from CDP-choline. It requires either magnesium or manganese ions as cofactors. A parallel Kennedy pathway forms phosphatidylethanolamine from ethanolamine - the only difference being a different enzyme, ethanolamine-phosphate cytidylyltransferase, catalyzing the second step. Phosphatidylethanolamine is also synthesized from phosphatidylserine in the mitochondrial membrane by phosphatidylserine decarboxylase. Phosphatidylethanolamine funnels into the methylation pathway in which phosphatidylethanolamine N-methyltransferase (PEMT) then catalyzes three sequential N-methylation steps to convert phosphatidylethanolamine to phosphatidylcholine. PEMT uses S-adenosyl-L-methionine as a methyl donor.

## References
PMID 10493918, PMID 15489334, PMID 22673903, PMID 2166941, PMID 8381041